Thiamine metabolism in Listeria monocytogenes serotype 1/2a str. 95-0093
Subsystem of 1196177.3 (emmamglass/PATHGENN), a genome-scale metabolic model of Listeria monocytogenes serotype 1/2a str. 95-0093. It holds 10 reactions and 12 genes.
The model file names no subsystems; reactions are grouped by the subsystem or pathway that their identifiers have in BiGG, VMH, KEGG or MetaCyc, so a group may be only a fragment of its pathway.
Gene identifiers with a prefix, such as lmn:LM5578_0355, appear to be sequence matches in KEGG and can belong to other species.

reaction | equation | compartment | EC | gene rule | PMID
Hydroxymethylpyrimidine Kinase (Phosphorylating) | Toxopyrimidine + ATP ⇌ ADP + H+ + 4-Amino-5-phosphomethyl-2-methylpyrimidine | cytosol | 2.7.1.49 | lmn:LM5578_0355 | -
Hydroxymethylpyrimidine Phosphokinase | 4-Amino-5-phosphomethyl-2-methylpyrimidine + ATP ⇌ 4-Amino-2-methyl-5-diphosphomethylpyrimidine + ADP | cytosol | 2.7.4.7 | lmn:LM5578_0355 | -
Tmp-Ppase | H+ + 4-Methyl-5--2-phosphoethyl-thiazole + 4-Amino-2-methyl-5-diphosphomethylpyrimidine ⇌ PPi + Thiamine phosphate | cytosol | 2.5.1.3 | lmn:LM5578_0356 | -
Rxnqt-4191.D | Thiamine phosphate + H2O → Thiamin + Phosphate + H+ | cytosol | 3.1.3.-, 3.1.3.100, 3.1.3.2 | lmn:LM5578_1471 or psuu:Psuf_007680 or lmo:lmo1819 or ach:Achl_0061 or llm:llmg_1854 | -
Thiamine Pyrophosphokinase | ATP + Thiamin ⇌ AMP + TPP + H+ | cytosol | 2.7.6.2 | lmn:LM5578_2019 | -
Thiamin Diphosphate Phosphohydrolase | TPP + H2O ⇌ Phosphate + H+ + Thiamine phosphate | cytosol | 3.6.1.15 | lmn:LM5578_1471 or psuu:Psuf_007680 or lmo:lmo1819 or ach:Achl_0061 | -
ATP:thiamine phosphotransferase | ADP + Thiamine phosphate → ATP + Thiamin | cytosol | 2.7.1.89 | mthd:A3224_15630 | -
Hydroxyethylthiazole Kinase | 4-Methyl-5--2-hydroxyethyl-thiazole + ATP ⇌ 4-Methyl-5--2-phosphoethyl-thiazole + ADP + H+ | cytosol | 2.7.1.50 | lmn:LM5578_0354 | -
1-Deoxy-D-Xylulose-5-Phosphate Synthase | Pyruvate + H+ + Glyceraldehyde3-phosphate → CO2 + 1-deoxy-D-xylulose5-phosphate | cytosol | 2.2.1.7 | lmo:lmo1365 | -
Thiamin Hydrolase | Toxopyrimidine + 4-Methyl-5--2-hydroxyethyl-thiazole → H2O + Thiamin | cytosol | 3.5.99.2 | lmn:LM5578_0353 | -

Genes: lmn:LM5578_1471, psuu:Psuf_007680, lmo:lmo1819, ach:Achl_0061, llm:llmg_1854, lmn:LM5578_0355, lmn:LM5578_0354, lmo:lmo1365, lmn:LM5578_2019, lmn:LM5578_0353, lmn:LM5578_0356, mthd:A3224_15630